# 1-Acyl-sn-glycero-3-phosphoglycerol (N-C14:0) metabolism (SMP0693277)

Organism: Cetobacterium somerae ATCC BAA-474
Category: Metabolite Pathway / Metabolic
Propagated by homology from SMP0653495

## Summary
The metabolism of 1-Acyl-sn-glycero-3-phosphoethanolamine compounds represents a tightly coordinated sequence of biosynthetic and degradative processes that connect lipid metabolism with central carbon pathways such as glycolysis. The pathway typically begins with the formation of glycerol 3-phosphate, generated through the NADPH-dependent reduction of dihydroxyacetone phosphate (DHAP) by glycerol-3-phosphate dehydrogenase, linking the lipid pathway to glycolytic intermediates. This glycerol 3-phosphate then serves as a foundational scaffold for phospholipid biosynthesis. In the first acylation step, glycerol-3-phosphate acyltransferase transfers an acyl group from a corresponding acyl-CoA (such as lauroyl-, myristoyl-, or palmitoyl-CoA) to the sn-1 position, producing a lysophosphatidic acid (LysoPA) species. A second acyl chain, typically unsaturated, is added at the sn-2 position by 1-acylglycerol-3-phosphate O-acyltransferase, forming a fully acylated phosphatidic acid (PA). This PA is then activated by CDP-diglyceride synthetase using cytidine triphosphate (CTP) to yield CDP-diacylglycerol (CDP-DG), a key intermediate in the biosynthesis of phospholipids. Through the action of phosphatidylserine synthase, L-serine is incorporated to form phosphatidylserine (PS), which is subsequently decarboxylated by phosphatidylserine decarboxylase to produce phosphatidylethanolamine (PE). This PE can then undergo N-acylation of its ethanolamine headgroup, catalyzed by phospholipase A1, which transfers an additional acyl group (often saturated) from an acyl-CoA to form 1-Acyl-sn-glycero-3-phosphoethanolamine (N-acyl-PE). At this point, the N-acyl-PE molecule may function as a membrane-associated signaling or structural lipid. However, it can also be routed back into central metabolism. Glycerophosphoryl diester phosphodiesterase hydrolyzes the compound to yield 1-acyl-sn-glycerol 3-phosphate, ethanolamine, and a proton. The liberated ethanolamine is further catabolized by ethanolamine ammonia-lyase, which converts it into acetaldehyde and ammonia. Acetaldehyde is then oxidized by acetaldehyde dehydrogenase in the presence of NAD⁺ and Coenzyme A to form acetyl-CoA, a core metabolic intermediate that feeds directly into the TCA cycle or glycolysis via the acetyl-CoA.